A KEGG organism pathway
Organism: Bacillus pumilus MTCC B6033 (Prokaryotes > Bacteria > Bacilli > Bacillus)
Derived from the reference map by orthology, which does not show that the pathway is active here.
Only part of this genome's gene assignments is listed here.

[Reaction sequence 1]
1. D-Fructose 6-phosphate => D-Glucosamine 6-phosphate. L-Glutamine + D-Fructose 6-phosphate <=> L-Glutamate + D-Glucosamine 6-phosphate (R00768, EC 2.6.1.16). Catalysed by glutamine---fructose-6-phosphate transaminase (isomerizing): BW16_01075.
2. D-Glucosamine 6-phosphate => alpha-D-Glucosamine 1-phosphate. alpha-D-Glucosamine 1-phosphate <=> D-Glucosamine 6-phosphate (R02060, EC 5.4.2.10). Catalysed by phosphoglucosamine mutase: BW16_01070.
3. alpha-D-Glucosamine 1-phosphate => N-Acetyl-alpha-D-glucosamine 1-phosphate. Acetyl-CoA + alpha-D-Glucosamine 1-phosphate <=> CoA + N-Acetyl-alpha-D-glucosamine 1-phosphate (R05332, EC 2.3.1.157). Catalysed by bifunctional UDP-N-acetylglucosamine pyrophosphorylase / glucosamine-1-phosphate N-acetyltransferase: glmU (BW16_00320).
4. N-Acetyl-alpha-D-glucosamine 1-phosphate => UDP-N-acetyl-alpha-D-glucosamine. UTP + N-Acetyl-alpha-D-glucosamine 1-phosphate <=> Diphosphate + UDP-N-acetyl-alpha-D-glucosamine (R00416, EC 2.7.7.23). Catalysed by bifunctional UDP-N-acetylglucosamine pyrophosphorylase / glucosamine-1-phosphate N-acetyltransferase: glmU.
5. UDP-N-acetyl-alpha-D-glucosamine => UDP-N-acetyl-3-(1-carboxyvinyl)-D-glucosamine. Phosphoenolpyruvate + UDP-N-acetyl-alpha-D-glucosamine <=> UDP-N-acetyl-3-(1-carboxyvinyl)-D-glucosamine + Orthophosphate (R00660, EC 2.5.1.7). Catalysed by UDP-N-acetylglucosamine 1-carboxyvinyltransferase: BW16_17655, BW16_17820.
6. UDP-N-acetyl-3-(1-carboxyvinyl)-D-glucosamine => UDP-N-acetylmuramate. UDP-N-acetylmuramate + NAD+ <=> UDP-N-acetyl-3-(1-carboxyvinyl)-D-glucosamine + NADH + H+ (R03191, EC 1.3.1.98). Catalysed by UDP-N-acetylmuramate dehydrogenase: BW16_07940. Alternatively: UDP-N-acetylmuramate + NADP+ <=> UDP-N-acetyl-3-(1-carboxyvinyl)-D-glucosamine + NADPH + H+ (R03192, EC 1.3.1.98). Catalysed by UDP-N-acetylmuramate dehydrogenase: BW16_07940.

[Reaction sequence 2]
1. D-Glucose 1-phosphate => dTDP-glucose. dTTP + D-Glucose 1-phosphate <=> Diphosphate + dTDP-glucose (R02328, EC 2.7.7.24). Catalysed by glucose-1-phosphate thymidylyltransferase: BW16_18205.
2. dTDP-glucose => dTDP-4-oxo-6-deoxy-D-glucose. dTDP-glucose <=> dTDP-4-oxo-6-deoxy-D-glucose + H2O (R06513, EC 4.2.1.46). Catalysed by dTDP-glucose 4,6-dehydratase: BW16_18200.
3. dTDP-4-oxo-6-deoxy-D-glucose <=> dTDP-4-dehydro-beta-L-rhamnose (R06514, EC 5.1.3.13). Catalysed by dTDP-4-dehydrorhamnose 3,5-epimerase: BW16_18190.
4. dTDP-4-dehydro-beta-L-rhamnose => dTDP-L-rhamnose. dTDP-L-rhamnose + NADP+ <=> dTDP-4-dehydro-beta-L-rhamnose + NADPH + H+ (R02777, EC 1.1.1.133). Catalysed by dTDP-4-dehydrorhamnose reductase: BW16_18195.

[Reaction sequence 3]
1. alpha-D-Glucose => alpha-D-Glucose 6-phosphate. ATP + alpha-D-Glucose <=> ADP + alpha-D-Glucose 6-phosphate (R01786, EC 2.7.1.2). Catalysed by glucokinase: BW16_12000.
2. alpha-D-Glucose 6-phosphate => D-Glucose 1-phosphate. D-Glucose 1-phosphate <=> alpha-D-Glucose 6-phosphate (R00959, EC 5.4.2.2). Catalysed by phosphoglucomutase: BW16_04820.
3. D-Glucose 1-phosphate => UDP-glucose. UTP + D-Glucose 1-phosphate <=> Diphosphate + UDP-glucose (R00289, EC 2.7.7.9). Catalysed by UTP--glucose-1-phosphate uridylyltransferase: BW16_09880, BW16_17195.

[Reaction sequence 4]
1. alpha-D-Galactose => alpha-D-Galactose 1-phosphate. ATP + alpha-D-Galactose <=> ADP + alpha-D-Galactose 1-phosphate (R01092, EC 2.7.1.6). Catalysed by galactokinase: BW16_18395.
2. alpha-D-Galactose 1-phosphate => UDP-alpha-D-galactose. UDP-glucose + alpha-D-Galactose 1-phosphate <=> D-Glucose 1-phosphate + UDP-alpha-D-galactose (R00955, EC 2.7.7.12). Catalysed by UDPglucose--hexose-1-phosphate uridylyltransferase: BW16_18385.

[Reaction sequence 5]
1. UDP-N-acetyl-alpha-D-glucosamine <=> UDP-N-acetyl-D-mannosamine (R00420, EC 5.1.3.14). Catalysed by UDP-N-acetylglucosamine 2-epimerase (non-hydrolysing): BW16_17190.
2. UDP-N-acetyl-D-mannosamine => UDP-N-acetyl-D-mannosaminouronate. UDP-N-acetyl-D-mannosamine + 2 NAD+ + H2O <=> UDP-N-acetyl-D-mannosaminouronate + 2 NADH + 2 H+ (R03317, EC 1.1.1.336). Catalysed by UDP-N-acetyl-D-mannosaminuronic acid dehydrogenase: BW16_17220.

[Reaction sequence 6 (genes listed for only part of it)]
1. D-Glucose 1-phosphate => CDP-glucose. CTP + D-Glucose 1-phosphate <=> Diphosphate + CDP-glucose (R00956, EC 2.7.7.33). Catalysed by glucose-1-phosphate cytidylyltransferase: BW16_03590.
2. CDP-glucose => CDP-4-dehydro-6-deoxy-D-glucose. CDP-glucose <=> CDP-4-dehydro-6-deoxy-D-glucose + H2O (R02426, EC 4.2.1.45). Catalysed by CDP-glucose 4,6-dehydratase: BW16_03595.
3. CDP-4-dehydro-6-deoxy-D-glucose => CDP-4-dehydro-3,6-dideoxy-D-glucose. Reaction R03391 or R03392.
4. CDP-4-dehydro-3,6-dideoxy-D-glucose => CDP-abequose. Reaction R08711.

[Further reactions]
* D-Fructose 6-phosphate <=> D-Mannose 6-phosphate. D-Mannose 6-phosphate <=> D-Fructose 6-phosphate (R00772, EC 5.3.1.8). Catalysed by mannose-6-phosphate isomerase: BW16_17260.
* dTDP-4-amino-4,6-dideoxy-D-galactose => dTDP-4-acetamido-4,6-dideoxy-alpha-D-galactose. Acetyl-CoA + dTDP-4-amino-4,6-dideoxy-D-galactose <=> CoA + dTDP-4-acetamido-4,6-dideoxy-alpha-D-galactose (R10142, EC 2.3.1.210). Catalysed by dTDP-4-amino-4,6-dideoxy-D-galactose acyltransferase: BW16_18225.
* UDP-glucose => UDP-glucuronate. UDP-glucose + H2O + 2 NAD+ <=> UDP-glucuronate + 2 NADH + 2 H+ (R00286, EC 1.1.1.22). Catalysed by UDPglucose 6-dehydrogenase: BW16_17140, BW16_17465.
* UDP-glucose <=> UDP-alpha-D-galactose (R00291, EC 5.1.3.2). Catalysed by UDP-glucose 4-epimerase: BW16_17135, BW16_18390.
* D-Fructose => D-Fructose 6-phosphate. ATP + D-Fructose <=> ADP + D-Fructose 6-phosphate (R00760, EC 2.7.1.4). Catalysed by fructokinase: BW16_01425, BW16_16180.

The pathway described above: Biosynthesis of nucleotide sugars - Bacillus pumilus MTCC B6033
KEGG pathway bpum01250
Class: Pathway map

[Modules complete in this genome]
* UDP-Glc biosynthesis, Glc => UDP-Glc (M00549)
* UDP-Gal biosynthesis, Gal => UDP-Gal (M00554)
* dTDP-L-Rha biosynthesis, Glc-1P => dTDP-L-Rha (M00793)
* UDP-GlcNAc biosynthesis, prokaryotes, Fru-6P => UDP-GlcNAc (M00909)
* UDP-MurNAc biosynthesis, Fru-6P => UDP-MurNAc (M00995)
* UDP-ManNAcA biosynthesis, UDP-GlcNAc => UDP-ManNAcA (M01014)
